Two-component system - Staphylococcus aureus subsp. aureus ECT-R 2 (MSSA)
KEGG pathway suc02020
Organism: Staphylococcus aureus subsp. aureus ECT-R 2 (MSSA) (Prokaryotes > Bacteria > Bacilli > Staphylococcus)
Projected from a reference pathway through KEGG orthologs, so not all of it need apply to this organism.
Class: Environmental Information Processing > Signal transduction

## Interactions and regulation (reference wiring, genes placed by orthology)
  Key: -> activation, -| inhibition, => induced expression, =| repressed expression, --- binding, -+- dissociation, ..> indirect effect, -/- lost interaction, ... state change.
  Orthophosphate is linked to ECTR2_1532 [phoR] (relation type not given)
  ECTR2_1532 [phoR] -> ECTR2_1533 [phoB1] (phosphorylation)
  ECTR2_1533 [phoB1] => ECTR2_2481 [ALP]
  Potassium cation -> ECTR2_1934 [kdpD]
  ECTR2_1934 [kdpD] -> ECTR2_1935 [kdpE] (phosphorylation)
  ECTR2_1935 [kdpE] => kdpA; kdpB; kdpC
  ECTR2_1180 [desK] -> ECTR2_1181 [desR] (phosphorylation)
  ECTR2_1756 [vraS] -> ECTR2_1755 [vraR] (phosphorylation)
  Oxygen is linked to ECTR2_1342 [resE] (relation type not given)
  ECTR2_1342 [resE] -> ECTR2_1343 [resD] (phosphorylation)
  ECTR2_1343 [resD] => ECTR2_970 [COX15]
  ECTR2_21 [vicK] -> ECTR2_20 [vicR] (phosphorylation)
  Oxygen is linked to ECTR2_2251 [nreB] (relation type not given)
  ECTR2_2251 [nreB] -> ECTR2_2250 [nreC] (phosphorylation)
  ECTR2_2250 [nreC] => ECTR2_2247 [narT]; ECTR2_2252 [nreA]; ECTR2_2251 [nreB]; ECTR2_2250 [nreC]; ECTR2_2256 [narG]; narH; narJ; narI
  Bacitracin is linked to the complex of ECTR2_2476 [braE] + ECTR2_2477 [braD] (relation type not given)
  ECTR2_656 [saeS] -> ECTR2_657 [saeR] (phosphorylation)
  Colistin sulfate/Polymyxin B is linked to the complex of ECTR2_612 [vraF] + ECTR2_613 [vraG] (relation type not given)
  ECTR2_1271 [arlS] -> ECTR2_1272 [arlR] (phosphorylation)
  ECTR2_221 [lytS] -> ECTR2_222 [lytT] (phosphorylation)
  ECTR2_222 [lytT] => ECTR2_223 [lrgA]; ECTR2_224 [lrgB]
  ECTR2_1888 [agrD] is linked to ECTR2_1889 [agrC] via AIP-1/AIP-2/AIP-3
  ECTR2_1889 [agrC] -> ECTR2_1890 [agrA] (phosphorylation)
  D-Glucose 6-phosphate is linked to the complex of ECTR2_185 [hptA] + ECTR2_184 [hptS] (relation type not given)
  ECTR2_184 [hptS] -> ECTR2_183 [hptR] (phosphorylation)
  ECTR2_183 [hptR] => ECTR2_182 [uhpT]
  ECTR2_2476 [braE] -> ECTR2_2478 [braS]
  ECTR2_2478 [braS] -> ECTR2_2479 [braR] (phosphorylation)
  ECTR2_2479 [braR] => ECTR2_2477 [braD]; ECTR2_2476 [braE]; ECTR2_2553 [bceA]; ECTR2_2554 [bceB]
  ECTR2_613 [vraG] -> ECTR2_611 [graS]
  ECTR2_611 [graS] -> ECTR2_610 [graR] (phosphorylation)
  ECTR2_610 [graR] => ECTR2_1217 [mprF]; ECTR2_612 [vraF]; ECTR2_613 [vraG]; dltA; ECTR2_789 [dltB]; dltC; ECTR2_791 [dltD]

## Genes
  ECTR2_1532: sensory box protein [K07636; EC 2.7.13.3]
  ECTR2_1533: alkaline phosphatase synthesis transcriptional regulatory proteinphoP [K07658]
  ECTR2_2481: alkaline phosphatase 3 (Alkaline phosphataseIII) (APase III) [K01077; EC 3.1.3.1]
  pstS (ECTR2_1246): phosphate binding family protein [K02040]
  ECTR2_1568: putative serine protease do-like htrA [K04771; EC 3.4.21.107]
  ECTR2_1934: his Kinase A (phosphoacceptor) domain protein [K07646; EC 2.7.13.3]
  ECTR2_1935: response regulator [K07667]
  kdpA (ECTR2_1933): K+-transporting ATPase, A subunit [K01546]
  kdpB (ECTR2_1932): K+-transporting ATPase, B subunit [K01547; EC 7.2.2.6]
  kdpC (ECTR2_1931): K+-transporting ATPase, C subunit [K01548]
  ECTR2_1342: sensor protein srrB (Staphylococcal respiratory responseprotein B) [K07651; EC 2.7.13.3]
  ECTR2_1343: transcriptional regulatory protein resD [K07775]
  ECTR2_970: cytochrome aa3-controlling protein [K02259; EC 1.17.99.9]
  ECTR2_21: sensory box histidine kinase YycG [K07652; EC 2.7.13.3]
  ECTR2_20: response regulator [K07668]
  dnaA (ECTR2_1): chromosomal replication initiator protein DnaA [K02313]
  ECTR2_656: histidine protein kinase SaeS [K10681; EC 2.7.13.3]
  ECTR2_657: response regulator [K10682]
  ECTR2_2553: bacitracin export ATP-binding protein bceA [K11631]
  ECTR2_2554: permease family protein [K11632]
  ECTR2_2476: permease family protein [K19084]
  ECTR2_2477: ABC transporter family protein [K19083]
  ECTR2_2478: histidine kinase-, DNA gyrase B-, and HSP90-like ATPase family protein [K19081; EC 2.7.13.3]
  ECTR2_2479: response regulator [K19082]
  ECTR2_613: ABC transporter permease [K19080]
  ECTR2_612: bacitracin export ATP-binding protein bceA [K19079]
  ECTR2_611: his Kinase A (phosphoacceptor) domain protein [K19077; EC 2.7.13.3]
  ECTR2_610: response regulator [K19078]
  dltA (ECTR2_788): D-alanine-activating enzyme [K03367; EC 6.1.1.13]
  ECTR2_789: protein dltB [K03739]
  dltC (ECTR2_790): D-alanyl carrier protein [K14188; EC 6.1.1.13]
  ECTR2_791: dltD C-terminal region family protein [K03740]
  ECTR2_1217: conserved hypothetical protein [K14205; EC 2.3.2.3]
  ECTR2_1271: HAMP domain protein [K18940; EC 2.7.13.3]
  ECTR2_1272: response regulator [K18941]
  ECTR2_809: kinase associated protein B family protein [K06347]
  ECTR2_1541: NAD-dependent malic enzyme (NAD-ME) [K00027; EC 1.1.1.38]
  ECTR2_221: sensor protein lytS [K07704; EC 2.7.13.3]
  ECTR2_222: sensory transduction protein lytT [K07705]
  ECTR2_223: lrgA family protein [K05338]
  ECTR2_224: lrgB-like family protein [K05339]
  ECTR2_1887: accessory gene regulator B family protein [K07813]
  ECTR2_1888: staphylococcal AgrD family protein [K07800]
  ECTR2_1889: accessory gene regulator C [K07706; EC 2.7.13.3]
  ECTR2_1890: response regulator [K07707]
  ECTR2_2256: nitrate reductase, alpha subunit [K00370; EC 1.7.5.1, 1.7.99.-]
  narH (ECTR2_2255): nitrate reductase, beta subunit [K00371; EC 1.7.5.1, 1.7.99.-]
  narI (ECTR2_2253): respiratory nitrate reductase, gamma subunit [K00374; EC 1.7.5.1, 1.7.99.-]
  narJ (ECTR2_2254): nitrate reductase molybdenum cofactor assembly chaperone [K00373]
  ECTR2_182: hexose phosphate transport protein [K07784]
  ECTR2_1180: histidine kinase-, DNA gyrase B-, and HSP90-like ATPase family protein [K07778; EC 2.7.13.3]
  ECTR2_1181: response regulator [K07693]
  ECTR2_1756: sensor protein vraS [K07681; EC 2.7.13.3]
  ECTR2_1755: response regulator [K07694]
  ECTR2_2251: histidine kinase-, DNA gyrase B-, and HSP90-like ATPase family protein [K07683; EC 2.7.13.3]
  ECTR2_2250: transcriptional regulatory protein degU (Protease production enhancerprotein) [K07696]
  ECTR2_2252: nreA [K10851]
  ECTR2_2247: nitrite extrusion protein (Nitrite facilitator) [K10850]
  glnA (ECTR2_1166): glutamine synthetase, type I [K01915; EC 6.3.1.2]
  ECTR2_315: acetyl-CoA acetyltransferase (Acetoacetyl-CoA thiolase) [K00626; EC 2.3.1.9]
  ECTR2_529: acetyl-CoA acetyltransferases family protein [K00626; EC 2.3.1.9]
  ECTR2_185: bacterial extracellular solute-binding family protein [K25211]
  ECTR2_184: histidine kinase family protein [K25212; EC 2.7.13.3]
  ECTR2_183: response regulator [K25213]
  ECTR2_941: bacterial Cytochrome Ubiquinol Oxidase family protein [K00425; EC 7.1.1.7]
  ECTR2_942: cytochrome d ubiquinol oxidase subunit II [K00426; EC 7.1.1.7]
  ECTR2_1752: low molecular weight phosphotyrosine protein phosphatase family protein [K25307; EC 3.1.3.48]
  ECTR2_128: UDP-N-acetylglucosamine 2-epimerase (UDP-GlcNAc-2-epimerase). domain protein [K01791; EC 5.1.3.14]
  ECTR2_1967: UDP-N-acetylglucosamine 2-epimerase [K01791; EC 5.1.3.14]
  ECTR2_120: NDP-N-acetyl-D-galactosaminuronic acid dehydrogenase [K02472; EC 1.1.1.336]
